Ribosome - Azoarcus olearius DQS-4
KEGG pathway aoa03010
Organism: Azoarcus olearius DQS-4 (Prokaryotes > Bacteria > Betaproteobacteria > Azoarcus)
The steps and any description are KEGG's general ones. This genome's genes are matched to them by orthology.
Class: Genetic Information Processing > Translation

Genes
- dqs_1180: 30S ribosomal protein S1 [K02945]
- dqs_2064: 30S ribosomal protein S2 [K02967]
- dqs_3550: 30S ribosomal protein S3 [K02982]
- dqs_3531: 30S ribosomal protein S4 [K02986]
- dqs_3539: 30S ribosomal protein S5 [K02988]
- dqs_0787: 30S ribosomal protein S6 [K02990]
- dqs_3560: 30S ribosomal protein S7 [K02992]
- dqs_3542: 30S ribosomal protein S8 [K02994]
- dqs_2894: 30S ribosomal protein S9 [K02996]
- dqs_3557: 30S ribosomal protein S10 [K02946]
- dqs_3532: 30S ribosomal protein S11 [K02948]
- dqs_3561: 30S ribosomal protein S12 [K02950]
- dqs_3533: 30S ribosomal protein S13 [K02952]
- dqs_3543: 30S ribosomal protein S14 [K02954]
- dqs_2236: 30S ribosomal protein S15 [K02956]
- dqs_3038: 30S ribosomal protein S16 [K02959]
- dqs_3547: 30S ribosomal protein S17 [K02961]
- dqs_0789: 30S ribosomal protein S18 [K02963]
- dqs_3552: 30S ribosomal protein S19 [K02965]
- dqs_2323: 30S ribosomal protein S20 [K02968]
- dqs_3362: 30S ribosomal protein S21 [K02970]
- dqs_3566: 50S ribosomal protein L1 [K02863]
- dqs_3553: 50S ribosomal protein L2 [K02886]
- dqs_3556: 50S ribosomal protein L3 [K02906]
- dqs_3555: 50S ribosomal protein L4 [K02926]
- dqs_3544: 50S ribosomal protein L5 [K02931]
- dqs_3541: 50S ribosomal protein L6 [K02933]
- dqs_3564: 50S ribosomal protein L7/L12 [K02935]
- dqs_0790: 50S ribosomal protein L9 [K02939]
- dqs_3565: 50S ribosomal protein L10 [K02864]
- dqs_3567: 50S ribosomal protein L11 [K02867]
- dqs_2895: 50S ribosomal protein L13 [K02871]
- dqs_3546: 50S ribosomal protein L14 [K02874]
- dqs_3537: 50S ribosomal protein L15 [K02876]
- dqs_3549: 50S ribosomal protein L16 [K02878]
- dqs_3529: 50S ribosomal protein L17 [K02879]
- dqs_3540: 50S ribosomal protein L18 [K02881]
- dqs_3041: 50S ribosomal protein L19 [K02884]
- dqs_1191: 50S ribosomal protein L20 [K02887]
- dqs_3299: 50S ribosomal protein L21 [K02888]
- dqs_3551: 50S ribosomal protein L22 [K02890]
- dqs_3554: 50S ribosomal protein L23 [K02892]
- dqs_3545: 50S ribosomal protein L24 [K02895]
- dqs_0828: 50S ribosomal protein L25/general stress protein Ctc [K02897]
- dqs_3300: 50S ribosomal protein L27 [K02899]
- dqs_1247: 50S ribosomal protein L28 [K02902]
- dqs_3548: 50S ribosomal protein L29 [K02904]
- dqs_3538: 50S ribosomal protein L30 [K02907]
- dqs_1644: 50S ribosomal protein L31 [K02909]
- dqs_1746: 50S ribosomal protein L32 [K02911]
- dqs_1246: 50S ribosomal protein L33 [K02913]
- dqs_4135: putative ribosomal protein L34 [K02914]
- dqs_1190: 50S ribosomal protein L35 [K02916]
- dqs_3534: 50S ribosomal protein L36 [K02919]
- dqs_0198: 16S ribosomal RNA [K01977]
- dqs_0792: 16S ribosomal RNA [K01977]
- dqs_1403: 16S ribosomal RNA [K01977]
- dqs_3332: 16S ribosomal RNA [K01977]
- dqs_0201: 23S ribosomal RNA [K01980]
- dqs_3329: 23S ribosomal RNA [K01980]
- dqs_1406: 23S ribosomal RNA [K01980]
- dqs_0795: 23S ribosomal RNA [K01980]
- dqs_0202: 5S ribosomal RNA [K01985]
- dqs_0796: 5S ribosomal RNA [K01985]
- dqs_1407: 5S ribosomal RNA [K01985]
- dqs_3328: 5S ribosomal RNA [K01985]
